1108812.3 (emmamglass/ProbioticsAndWomensHealth): Galactose metabolism
Organism: Mycobacterium longobardum
7 reactions and 18 genes.
The model file names no subsystems; reactions are grouped by the subsystem or pathway that their identifiers have in BiGG, VMH, KEGG or MetaCyc, so a group may be only a fragment of its pathway.
The model names genes by KEGG entries, such as fra:Francci3_2527. These are probably homologs, not this organism's own genes.

- UDP-glucose <=> UDP-galactose in the cytosol. 4-epimerase (EC 5.1.3.2), encoded by fra:Francci3_2527 or cwo:Cwoe_5134 or mgk:FSB76_29105 or mter:4434518_00491 or mmc:Mmcs_3760 or phs:C2L64_33500 or mter:4434518_03793 or kfl:Kfla_2495 or haf:C8233_16450 or satk:SA2016_3119.
- D-Galactose 1-phosphate + UDP-glucose <=> Glucose-1-phosphate + UDP-galactose in the cytosol. UDPglucose:alpha-D-galactose-1-phosphate uridylyltransferase (EC 2.7.7.12), encoded by mmin:MMIN_22760.
- UDP-galactose <=> UDP-D-galacto-1,4-furanose in the cytosol. UDP-D-galactopyranose furanomutase (EC 5.4.99.9), encoded by mmin:MMIN_15630.
- Sucrose + H2O <=> D-Fructose + ALPHA-D-GLUCOSE in the cytosol. Sucrose Alpha-Glucohydrolase (EC 3.2.1.10, 3.2.1.20, 3.2.1.26), encoded by dco:SAMEA4475696_1400 or mter:4434518_01328.
- D-Tagatose 6-phosphate + ATP <=> D-Tagatose 1,6-biphosphate + ADP + H+ in the cytosol. ATP:D-tagatose-6-phosphate 1-phosphotransferase (EC 2.7.1.11, 2.7.1.144, 2.7.1.56), encoded by mhib:MHIB_21650 or mjd:JDM601_0646.
- Galactose + ATP <=> ADP + H+ + D-Galactose 1-phosphate in the cytosol. ATP:D-galactose 1-phosphotransferase (EC 2.7.1.6), encoded by mhib:MHIB_01100.
- Dulcose + NAD <=> D-Tagatose + NADH + H+ in the cytosol. Galactitol:NAD+ 2-oxidoreductase (EC 1.1.1.16), encoded by sphd:HY78_15500.

Genes: fra:Francci3_2527, cwo:Cwoe_5134, mgk:FSB76_29105, mter:4434518_00491, mmc:Mmcs_3760, phs:C2L64_33500, mter:4434518_03793, kfl:Kfla_2495, haf:C8233_16450, satk:SA2016_3119, mmin:MMIN_22760, dco:SAMEA4475696_1400, mter:4434518_01328, mmin:MMIN_15630, mhib:MHIB_21650, mjd:JDM601_0646, mhib:MHIB_01100, sphd:HY78_15500